A KEGG organism pathway
Organism: Limnospira platensis (Prokaryotes > Bacteria > Cyanobacteriota > Limnospira)
Genes are placed on KEGG's reference pathway by orthology. The organism may not use every step.

[Reaction sequence 1]
(1) Nitrate => Nitrite. Nitrite + H2O + 2 Oxidized ferredoxin <=> Nitrate + 2 Reduced ferredoxin (R00791, EC 1.7.7.2). Catalysed by ferredoxin-nitrate reductase: narB (NIES39_C04890).
(2) Nitrite => Ammonia. Ammonia + 2 H2O + 6 Oxidized ferredoxin <=> Nitrite + 6 Reduced ferredoxin + 6 H+ (R00790, EC 1.7.7.1). Catalysed by ferredoxin-nitrite reductase: NIES39_G00870, nirA (NIES39_H00190).

The pathway described above: Nitrogen cycle - Limnospira platensis
KEGG pathway arp01310
Class: Pathway map

[Modules complete in this genome]
  Assimilatory nitrate reduction, nitrate => ammonia (M00531)
